One subsystem of Path2Models BMID000000141999, a genome-scale metabolic model of Pseudomonas stutzeri (strain A1501): 18 reactions and 27 genes.
The model assigns no subsystems; reactions are grouped by the KEGG pathway of their KEGG reaction, so a group may be only a fragment of its pathway. Arrows are two-way because the pipeline did not curate directions.

1. Acetyl-CoA:acetyl-CoA C-acetyltransferase, EC 2.3.1.16, 2.3.1.9
   CoA + acetoacetyl-CoA(4-) ⇌ 2 acetyl-CoA(4-)  (intracellular)
   Genes: PST_0684 or PST_1916 or PST_2502 or PST_3220

2. 1-Deoxy-D-xylulose-5-phosphate pyruvate-lyase (carboxylating), EC 2.2.1.7
   H(+) + pyruvate + D-glyceraldehyde 3-phosphate ⇌ CO(2) + 1-deoxy-D-xylulose 5-phosphate(2-)  (intracellular)
   Genes: PST_3706 or MetaCyc_GJER_3701_MONOMER

3. 1-Deoxy-D-xylulose-5-phosphate isomeroreductase, EC 1.1.1.267
   H(+) + NADPH + 1-deoxy-D-xylulose 5-phosphate(2-) ⇌ 2-C-methyl-D-erythritol 4-phosphate(2-) + NADP(+)  (intracellular)
   Genes: PST_1543 or MetaCyc_GJER_1542_MONOMER

4. CTP: 2-C-Methyl-D-erythritol 4-phosphate cytidylyltransferase, EC 2.7.7.60
   H(+) + diphosphate(3-) + 4-CDP-2-C-methyl-D-erythritol(2-) ⇌ H(+) + 2-C-methyl-D-erythritol 4-phosphate(2-) + CTP(3-)  (intracellular)
   Genes: PST_1559 or MetaCyc_GJER_1558_MONOMER

5. dimethyallyl diphosphate:NADP+ oxidoreductase, EC 1.17.1.2
   Dimethylallyl diphosphate + H2O + NADP(+) ⇌ H(+) + NADPH + 1-hydroxy-2-methyl-2-(E)-butenyl 4-diphosphate  (intracellular)
   Genes: PST_0967 or MetaCyc_GJER_968_MONOMER

6. (E)-4-hydroxy-3-methylbut-2-en-1-yl-diphosphate:oxidized ferredoxin oxidoreductase (hydrating), EC 1.17.7.1
   H(+) + 2-C-methyl-D-erythritol 2,4-cyclic diphosphate(2-) + 2 reduced ferredoxin ⇌ 2 oxidized ferredoxin + H2O + 1-hydroxy-2-methyl-2-(E)-butenyl 4-diphosphate  (intracellular)
   Genes: PST_3031 or MetaCyc_GJER_3026_MONOMER

7. R08210, EC 1.17.1.2
   Dimethylallyl diphosphate + H2O + NAD(+) ⇌ H(+) + NADH(2-) + 1-hydroxy-2-methyl-2-(E)-butenyl 4-diphosphate  (intracellular)
   Genes: PST_0967

8. isopentenyl-diphosphate:NAD(P)+ oxidoreductase, EC 1.17.1.2
   H2O + NADP(+) + Isopentenyl diphosphate ⇌ H(+) + NADPH + 1-hydroxy-2-methyl-2-(E)-butenyl 4-diphosphate  (intracellular)
   Genes: PST_0967 or MetaCyc_GJER_968_MONOMER

9. isopentenyl-diphosphate:NAD+ oxidoreductase, EC 1.17.1.2
   H2O + NAD(+) + Isopentenyl diphosphate ⇌ H(+) + NADH(2-) + 1-hydroxy-2-methyl-2-(E)-butenyl 4-diphosphate  (intracellular)
   Genes: PST_0967

10. 2-trans,6-trans-farnesol:NADP+ 1-oxidoreductase, EC 1.1.1.216
   H(+) + (2E,6E)-farnesal + NADPH ⇌ (2E,6E)-farnesol + NADP(+)  (intracellular)

11. ATP:4-(Cytidine 5'-diphospho)-2-C-methyl-D-erythritol 2-phosphotransferase, EC 2.7.1.148
   H(+) + 4-CDP-2-C-methyl-D-erythritol 2-phosphate + ADP ⇌ 4-CDP-2-C-methyl-D-erythritol(2-) + ATP  (intracellular)
   Genes: PST_3186 or MetaCyc_GJER_3180_MONOMER

12. 2-Phospho-4-(cytidine 5'-diphospho)-2-C-methyl-D-erythritol CMP-lyase (cyclizing), EC 4.6.1.12
   4-CDP-2-C-methyl-D-erythritol 2-phosphate ⇌ 2-C-methyl-D-erythritol 2,4-cyclic diphosphate(2-) + CMP  (intracellular)
   Genes: PST_1566 or MetaCyc_GJER_1565_MONOMER

13. Isopentenyl-diphosphate delta3-delta2-isomerase, EC 5.3.3.2
   Dimethylallyl diphosphate ⇌ Isopentenyl diphosphate  (intracellular)
   Genes: PST_3876 or MetaCyc_GJER_3871_MONOMER

14. GPPSYN-RXN, EC 2.5.1.1, 2.5.1.10, 2.5.1.29
   Dimethylallyl diphosphate + Isopentenyl diphosphate ⇌ Geranyl diphosphate + diphosphate(3-)  (intracellular)
   Genes: PST_3705 or PST_3877 or MetaCyc_GJER_3700_MONOMER

15. Geranyl-diphosphate:isopentenyl-diphosphate geranyltrans-transferase, EC 2.5.1.1, 2.5.1.10, 2.5.1.29
   Geranyl diphosphate + Isopentenyl diphosphate ⇌ diphosphate(3-) + Farnesyl diphosphate  (intracellular)
   Genes: PST_3705 or PST_3877 or MetaCyc_GJER_3700_MONOMER

16. (2E,6E)-farnesyl-diphosphate:isopentenyl-diphosphate cistransferase (adding 8 isopentenyl units), EC 2.5.1.31
   Farnesyl diphosphate + 8 Isopentenyl diphosphate ⇌ 8 diphosphate(3-) + Undecaprenyl diphosphate  (intracellular)
   Genes: PST_1541 or MetaCyc_GJER_1540_MONOMER

17. trans,trans-Farnesyl-diphosphate:isopentenyl-diphosphate farnesyltranstransferase, EC 2.5.1.29
   Farnesyl diphosphate + Isopentenyl diphosphate ⇌ diphosphate(3-) + Geranylgeranyl diphosphate  (intracellular)
   Genes: PST_3705 or PST_3877 or MetaCyc_GJER_3872_MONOMER

18. (2E,6E)-farnesyl-diphosphate:isopentenyl-diphosphate farnesyltranstransferase (adding 5 isopentenyl units), EC 2.5.1.90
   Farnesyl diphosphate + 5 Isopentenyl diphosphate ⇌ 5 diphosphate(3-) + all-trans-Octaprenyl diphosphate  (intracellular)
   Genes: PST_0955

Subsystem: Terpenoid backbone biosynthesis